SRR9220658.asm1 (Gibbons-Lab/2021_microbiome_course_data): Energy Metabolism
Organism: an organism or community that the file does not name
7 reactions and 15 genes.
The model file names no subsystems; reactions are grouped by the subsystem or pathway that their identifiers have in BiGG, VMH, KEGG or MetaCyc, so a group may be only a fragment of its pathway.

- 2 Ferrocytochrome C [cytosol] + 4 H+ [cytosol] + 0.5 O2 [cytosol] → 2 Ferricytochrome c [cytosol] + H2O [cytosol] + 2 H+ [periplasm]. Cytochrome-c oxidase (2 protons translocated) periplasm (EC 1.9.3.1), encoded by k141_203_62 and k141_203_63. MetaNetX MNXR138189.
- Ferricytochrome c + Ferrocytochrome c C42H53FeN8O6S2 ⇌ Ferricytochrome b + Ferrocytochrome C in the cytosol. Cytochrome b Cytochrome c electron transfer, encoded by k141_206_9. MetaNetX MNXR138199.
- 2 Ferricytochrome b [cytosol] + Menaquinol 8 [cytosol] → 2 Ferrocytochrome c C42H53FeN8O6S2 [cytosol] + 2 H+ [periplasm] + Menaquinone 8 [cytosol]. Cytochrome b Menaquinone oxidoreductase, encoded by k141_93_59. MetaNetX MNXR97034.
- Flavin adenine dinucleotide reduced + Menaquinone 8 → Flavin adenine dinucleotide oxidized + Menaquinol 8 in the cytosol. Menaquinone:FAD oxidoreductase, encoded by k141_168_209 or k141_93_87 or k141_93_88. MetaNetX MNXR99213.
- 2 Ferricytochrome c [cytosol] + H+ [cytosol] + Menaquinol 8 [cytosol] → 2 Ferrocytochrome C [cytosol] + 3 H+ [periplasm] + Menaquinone 8 [cytosol]. Menaquinone cytochrome oxidoreductase (periplasmic) 3 proton translocated / 2e-, encoded by k141_167_26. MetaNetX MNXR138201.
- Formate [periplasm] + 3 H+ [cytosol] + Menaquinone 8 [cytosol] → CO2 [periplasm] + 2 H+ [periplasm] + Menaquinol 8 [cytosol]. Formate Dehydrogenase (menaquinone-8) (periplasm) 2 protons (EC 1.2.2.1), encoded by k141_32_21 and k141_32_22. MetaNetX MNXR99482.
- Hydrogen [cytosol] + 2 H+ [cytosol] + Menaquinone 8 [cytosol] → 2 H+ [extracellular space] + Menaquinol 8 [cytosol]. Hydrogenase (menaquinone8: 2 protons), encoded by k141_137_11 and k141_145_270 and k141_145_271 and k141_145_288 and k141_161_96. Rhea 29051, 29052; MetaNetX MNXR100754.

Genes: k141_203_62, k141_203_63, k141_206_9, k141_93_59, k141_167_26, k141_168_209, k141_93_87, k141_93_88, k141_32_21, k141_32_22, k141_137_11, k141_145_270, k141_145_271, k141_145_288, k141_161_96